Glycerolipid metabolism in Gluconobacter oxydans H24
Subsystem of KBase model GCF_000311765.1, a genome-scale metabolic model of Gluconobacter oxydans H24. It holds 4 reactions and 8 genes.
The model file names no subsystems; reactions are grouped by the subsystem or pathway that their identifiers have in BiGG, VMH, KEGG or MetaCyc, so a group may be only a fragment of its pathway.

1. ATP:glycerol 3-phosphotransferase (rxn00615_c0), EC 2.7.1.30
   ATP + Glycerol ⇌ ADP + H+ + Glycerol-3-phosphate  (cytosol)
   Genes: B932_RS16040

2. Glycerol:NAD+ oxidoreductase (rxn00763_c0), EC 1.1.1.-, 1.1.1.1, 1.1.1.21
   NAD + Glycerol ⇌ NADH + H+ + D-Glyceraldehyde  (cytosol)
   Genes: B932_RS09695 and B932_RS09700 and B932_RS13215

3. D-Glyceraldehyde:NAD+ oxidoreductase (rxn01286_c0), EC 1.2.1.3
   H2O + NAD + D-Glyceraldehyde → NADH + 2 H+ + Glycerate  (cytosol)
   Genes: B932_RS08610 and B932_RS10640

4. ATP:glycerone phosphotransferase (rxn00744_c0), EC 2.7.1.29
   ATP + Glycerone ⇌ ADP + H+ + Glycerone-phosphate  (cytosol)
   Genes: B932_RS13980 and B932_RS10835

Genes: B932_RS16040, B932_RS09695, B932_RS09700, B932_RS13215, B932_RS13980, B932_RS10835, B932_RS08610, B932_RS10640